One subsystem of EMBL GEMs Bacteroides nordii CL02T12C05, a genome-scale metabolic model of Bacteroides nordii CL02T12C05: 4 reactions and 6 genes.
The model file names no subsystems; reactions are grouped by the subsystem or pathway that their identifiers have in BiGG, VMH, KEGG or MetaCyc, so a group may be only a fragment of its pathway.

1. Beta-glucosidase, EC 3.2.1.74
   H2O + Cellobiose => 2 D-Glucose  (cytosol)
   Genes: WP_007483132.1 or WP_007487575.1

2. Alpha glucosidase, EC 3.2.1.20
   H2O + Maltose => 2 D-Glucose  (cytosol)
   Genes: WP_007486957.1 or K8P02_RS15590 [WP_007487724_1]

3. Maltose phosphorylase, EC 2.4.1.8
   Maltose + Phosphate => D-Glucose + Beta D Glucose 1 phosphate  (cytosol)
   Genes: K8P02_RS12455 [WP_007486239_1]

4. Alpha,alpha-trehalase, EC 3.2.1.28
   H2O + Trehalose => 2 D-Glucose  (extracellular space)
   Genes: WP_007484859.1

Genes: WP_007483132.1, WP_007487575.1, WP_007486957.1, K8P02_RS15590, K8P02_RS12455, WP_007484859.1

Subsystem: Starch and sucrose metabolism